AGORA 1.03 Yersinia enterocolitica subsp. enterocolitica 8081: Glutamate metabolism
Organism: Yersinia enterocolitica subsp. enterocolitica 8081
13 reactions and 13 genes.

1. glutamate racemase, EC 5.1.1.3
   D-Glutamate <=> L-glutamate(1-)  (cytosol)
   Genes: 393305.7.peg.230

2. L-Alanine Transaminase, EC 2.6.1.2
   2-Oxoglutarate + L-alanine <=> L-glutamate(1-) + pyruvate  (cytosol)
   Genes: 393305.7.peg.1460

3. Glutamine Synthetase, EC 6.3.1.2
   ATP + L-glutamate(1-) + Ammonium => ADP + L-glutamine + H+ + phosphate  (cytosol)
   Genes: 393305.7.peg.118

4. glutaminase, EC 1.4.1.13, 1.4.7.1, 3.5.1.2
   L-glutamine + H2O => L-glutamate(1-) + Ammonium  (cytosol)
   Genes: 393305.7.peg.2652 or 393305.7.peg.3654 or 393305.7.peg.3931

5. Glutamate Decarboxylase, EC 4.1.1.15
   L-glutamate(1-) + H+ => 4-Aminobutanoate + CO2  (cytosol)
   Genes: g.26596.CDS.3604

6. glutamate dehydrogenase (NADP), EC 1.4.1.13, 1.4.1.3, 1.4.1.4
   L-glutamate(1-) + H2O + NADP+ <=> 2-Oxoglutarate + H+ + NADPH + Ammonium  (cytosol)
   Genes: 393305.7.peg.4312

7. L-Glutamate:NADP+ oxidoreductase (transaminating)
   2 L-glutamate(1-) + NADP+ <=> 2-Oxoglutarate + L-glutamine + H+ + NADPH  (cytosol)
   Genes: g.26596.CDS.3068 and g.26596.CDS.3954

8. glutamate synthase (NADPH), EC 1.4.1.13
   2-Oxoglutarate + L-glutamine + H+ + NADPH => 2 L-glutamate(1-) + NADP+  (cytosol)
   Genes: 393305.7.peg.3977 or 393305.7.peg.3978

9. Glutamate mutase
   L-glutamate(1-) <=> L-threo-3-Methylaspartate + H+  (cytosol)

10. Methylaspartase
   L-threo-3-Methylaspartate + H+ => Mesaconate + Ammonium  (cytosol)

11. Mesaconate hydratase
   H2O + Mesaconate <=> (S)-Citramalate  (cytosol)

12. 1-pyrroline-5-carboxylate dehydrogenase, EC 1.2.1.88, 1.5.1.12
   1-Pyrroline-5-carboxylate + 2 H2O + NAD+ => L-glutamate(1-) + H+ + NADH  (cytosol)
   Genes: g.26596.CDS.2026

13. 1-pyrroline-5-carboxylate dehydrogenase, EC 1.2.1.88, 1.5.1.12
   L-Glutamate 5-semialdehyde + H2O + NAD+ => L-glutamate(1-) + 2 H+ + NADH  (cytosol)
   Genes: g.26596.CDS.2026